Peptidoglycan biosynthesis - Psychrobacter sp. YP14
KEGG pathway psyy00550
Organism: Psychrobacter sp. YP14 (Prokaryotes > Bacteria > other Gammaproteobacteria > Psychrobacter)
The steps and any description are KEGG's general ones. This genome's genes are matched to them by orthology.
Class: Metabolism > Glycan biosynthesis and metabolism

Reactions:
- UDP-N-acetyl-alpha-D-glucosamine => UDP-N-acetyl-3-(1-carboxyvinyl)-D-glucosamine. Phosphoenolpyruvate + UDP-N-acetyl-alpha-D-glucosamine <=> UDP-N-acetyl-3-(1-carboxyvinyl)-D-glucosamine + Orthophosphate (R00660, EC 2.5.1.7). Catalysed by UDP-N-acetylglucosamine 1-carboxyvinyltransferase: murA (DLE54_02575).
- UDP-N-acetyl-3-(1-carboxyvinyl)-D-glucosamine => UDP-N-acetylmuramate. UDP-N-acetylmuramate + NAD+ <=> UDP-N-acetyl-3-(1-carboxyvinyl)-D-glucosamine + NADH + H+ (R03191, EC 1.3.1.98). Catalysed by UDP-N-acetylmuramate dehydrogenase: DLE54_03880.
- UDP-N-acetylmuramate => UDP-N-acetylmuramoyl-L-alanine. ATP + UDP-N-acetylmuramate + L-Alanine <=> ADP + Orthophosphate + UDP-N-acetylmuramoyl-L-alanine (R03193, EC 6.3.2.8). Catalysed by UDP-N-acetylmuramate--alanine ligase: DLE54_02690.
- UDP-N-acetylmuramoyl-L-alanine => UDP-N-acetylmuramoyl-L-alanyl-D-glutamate. ATP + UDP-N-acetylmuramoyl-L-alanine + D-Glutamate <=> ADP + Orthophosphate + UDP-N-acetylmuramoyl-L-alanyl-D-glutamate (R02783, EC 6.3.2.9). Catalysed by UDP-N-acetylmuramoylalanine--D-glutamate ligase: DLE54_00935.
- UDP-N-acetylmuramoyl-L-alanyl-gamma-D-glutamyl-L-lysine + D-Alanyl-D-alanine => UDPMurNAc(oyl-L-Ala-D-gamma-Glu-L-Lys-D-Ala-D-Ala). ATP + UDP-N-acetylmuramoyl-L-alanyl-gamma-D-glutamyl-L-lysine + D-Alanyl-D-alanine <=> ADP + Orthophosphate + UDPMurNAc(oyl-L-Ala-D-gamma-Glu-L-Lys-D-Ala-D-Ala) (R04573, EC 6.3.2.10). Catalysed by UDP-N-acetylmuramoyl-tripeptide--D-alanyl-D-alanine ligase: DLE54_00740.
- UDPMurNAc(oyl-L-Ala-D-gamma-Glu-L-Lys-D-Ala-D-Ala) + di-trans,poly-cis-Undecaprenyl phosphate => MurAc(oyl-L-Ala-D-gamma-Glu-L-Lys-D-Ala-D-Ala)-diphospho-undecaprenol. UDPMurNAc(oyl-L-Ala-D-gamma-Glu-L-Lys-D-Ala-D-Ala) + di-trans,poly-cis-Undecaprenyl phosphate <=> UMP + MurAc(oyl-L-Ala-D-gamma-Glu-L-Lys-D-Ala-D-Ala)-diphospho-undecaprenol (R05629, EC 2.7.8.13). Catalysed by phospho-N-acetylmuramoyl-pentapeptide-transferase: DLE54_00745.
- MurAc(oyl-L-Ala-D-gamma-Glu-L-Lys-D-Ala-D-Ala)-diphospho-undecaprenol => Undecaprenyl-diphospho-N-acetylmuramoyl-(N-acetylglucosamine)-L-alanyl-gamma-D-glutamyl-L-lysyl-D-alanyl-D-alanine. MurAc(oyl-L-Ala-D-gamma-Glu-L-Lys-D-Ala-D-Ala)-diphospho-undecaprenol + UDP-N-acetyl-alpha-D-glucosamine <=> Undecaprenyl-diphospho-N-acetylmuramoyl-(N-acetylglucosamine)-L-alanyl-gamma-D-glutamyl-L-lysyl-D-alanyl-D-alanine + UDP (R05662, EC 2.4.1.227). Catalysed by UDP-N-acetylglucosamine--N-acetylmuramyl-(pentapeptide) pyrophosphoryl-undecaprenol N-acetylglucosamine transferase: murG (DLE54_02685).
- UDP-N-acetylmuramoyl-L-alanyl-D-glutamate => UDP-N-acetylmuramoyl-L-alanyl-gamma-D-glutamyl-meso-2,6-diaminopimelate. ATP + UDP-N-acetylmuramoyl-L-alanyl-D-glutamate + meso-2,6-Diaminoheptanedioate <=> ADP + Orthophosphate + UDP-N-acetylmuramoyl-L-alanyl-gamma-D-glutamyl-meso-2,6-diaminopimelate (R02788, EC 6.3.2.13). Catalysed by UDP-N-acetylmuramoyl-L-alanyl-D-glutamate--2,6-diaminopimelate ligase: DLE54_00735.
- UDP-N-acetylmuramoyl-L-alanyl-gamma-D-glutamyl-meso-2,6-diaminopimelate + D-Alanyl-D-alanine => UDP-N-acetylmuramoyl-L-alanyl-D-glutamyl-6-carboxy-L-lysyl-D-alanyl-D-alanine. ATP + UDP-N-acetylmuramoyl-L-alanyl-gamma-D-glutamyl-meso-2,6-diaminopimelate + D-Alanyl-D-alanine <=> ADP + Orthophosphate + UDP-N-acetylmuramoyl-L-alanyl-D-glutamyl-6-carboxy-L-lysyl-D-alanyl-D-alanine (R04617, EC 6.3.2.10). Catalysed by UDP-N-acetylmuramoyl-tripeptide--D-alanyl-D-alanine ligase: DLE54_00740.
- UDP-N-acetylmuramoyl-L-alanyl-D-glutamyl-6-carboxy-L-lysyl-D-alanyl-D-alanine + di-trans,poly-cis-Undecaprenyl phosphate => Undecaprenyl-diphospho-N-acetylmuramoyl-L-alanyl-D-glutamyl-meso-2,6-diaminopimeloyl-D-alanyl-D-alanine. UDP-N-acetylmuramoyl-L-alanyl-D-glutamyl-6-carboxy-L-lysyl-D-alanyl-D-alanine + di-trans,poly-cis-Undecaprenyl phosphate <=> UMP + Undecaprenyl-diphospho-N-acetylmuramoyl-L-alanyl-D-glutamyl-meso-2,6-diaminopimeloyl-D-alanyl-D-alanine (R05630, EC 2.7.8.13). Catalysed by phospho-N-acetylmuramoyl-pentapeptide-transferase: DLE54_00745.
- Undecaprenyl-diphospho-N-acetylmuramoyl-L-alanyl-D-glutamyl-meso-2,6-diaminopimeloyl-D-alanyl-D-alanine => Undecaprenyl-diphospho-N-acetylmuramoyl-(N-acetylglucosamine)-L-alanyl-D-glutamyl-meso-2,6-diaminopimeloyl-D-alanyl-D-alanine. Undecaprenyl-diphospho-N-acetylmuramoyl-L-alanyl-D-glutamyl-meso-2,6-diaminopimeloyl-D-alanyl-D-alanine + UDP-N-acetyl-alpha-D-glucosamine <=> Undecaprenyl-diphospho-N-acetylmuramoyl-(N-acetylglucosamine)-L-alanyl-D-glutamyl-meso-2,6-diaminopimeloyl-D-alanyl-D-alanine + UDP (R05032, EC 2.4.1.227). Catalysed by UDP-N-acetylglucosamine--N-acetylmuramyl-(pentapeptide) pyrophosphoryl-undecaprenol N-acetylglucosamine transferase: murG.
- UDP-N-acetyl-3-(1-carboxyvinyl)-D-glucosamine => UDP-N-acetylmuramate. UDP-N-acetylmuramate + NADP+ <=> UDP-N-acetyl-3-(1-carboxyvinyl)-D-glucosamine + NADPH + H+ (R03192, EC 1.3.1.98). Catalysed by UDP-N-acetylmuramate dehydrogenase: DLE54_03880.
- D-Alanine <=> D-Alanyl-D-alanine. ATP + 2 D-Alanine <=> ADP + Orthophosphate + D-Alanyl-D-alanine (R01150, EC 6.3.2.4). Catalysed by D-alanine-D-alanine ligase: DLE54_02695.
- trans,trans-Farnesyl diphosphate => di-trans,poly-cis-Undecaprenyl diphosphate. trans,trans-Farnesyl diphosphate + 8 Isopentenyl diphosphate <=> di-trans,poly-cis-Undecaprenyl diphosphate + 8 Diphosphate (R06447, EC 2.5.1.31). Catalysed by undecaprenyl diphosphate synthase: uppS (DLE54_08415).
- di-trans,poly-cis-Undecaprenyl diphosphate => di-trans,poly-cis-Undecaprenyl phosphate. di-trans,poly-cis-Undecaprenyl diphosphate + H2O <=> di-trans,poly-cis-Undecaprenyl phosphate + Orthophosphate (R05627, EC 3.6.1.27). Catalysed by undecaprenyl-diphosphatase: DLE54_02770; undecaprenyl-diphosphatase: DLE54_04935.

Other genes on the map:
- DLE54_07800: monofunctional biosynthetic peptidoglycan transglycosylase [K03814; EC 2.4.99.28]
- DLE54_02025: penicillin-binding protein 1A [K05366; EC 2.4.99.28, 3.4.16.4]
- mrcB (DLE54_07485): penicillin-binding protein 1B [K05365; EC 2.4.99.28, 3.4.16.4]
- ftsW (DLE54_00940): putative lipid II flippase FtsW [K03588; EC 2.4.99.28]
- DLE54_08345: rod shape-determining protein RodA [K05837; EC 2.4.99.28]
- mrdA (DLE54_04020): penicillin-binding protein 2 [K05515; EC 3.4.16.4]
- DLE54_00730: penicillin-binding protein 2 [K03587; EC 3.4.16.4]
- DLE54_08190: D-alanyl-D-alanine carboxypeptidase [K07258; EC 3.4.16.4]
- DLE54_02825: D-alanyl-D-alanine carboxypeptidase [K07259; EC 3.4.16.4, 3.4.21.-]
